glucose and glucose-1-phosphate degradation in an organism or community that the file does not name
Subsystem of PlantCoreMetabolism v1.3.0 (AnyaLindstromBattle/Thesis), a genome-scale metabolic model of an organism or community that the file does not name. It holds 4 reactions.

- GLC-1-P <-> GLC-6-P in the plastid. PHOSPHOGLUCMUT-RXN:|Phosphoglucomutase| (EC 5.4.2.2), no gene assigned.
- GLC-1-P <-> GLC-6-P in the cytoplasm. PHOSPHOGLUCMUT-RXN:|Phosphoglucomutase| (EC 5.4.2.2), no gene assigned.
- 0.65 ATP + beta-D-Glucose + 0.35 aATP -> GLC-6-P + 0.85 H+ + 0.5 aADP + 0.5 ADP in the cytoplasm. GLUCOKIN-RXN:Glucokinase (EC 2.7.1.2), no gene assigned.
- 0.1 aATP + 0.9 ATP + beta-D-Glucose -> 0.9 H+ + 0.8 ADP + 0.2 aADP + GLC-6-P in the plastid. GLUCOKIN-RXN:Glucokinase (EC 2.7.1.2), no gene assigned.